Valine, leucine, and isoleucine metabolism in Enterococcus dispar ATCC 51266
Subsystem of EMBL GEMs Enterococcus dispar ATCC 51266, a genome-scale metabolic model of Enterococcus dispar ATCC 51266. It holds 14 reactions and 11 genes.
The model file names no subsystems; reactions are grouped by the subsystem or pathway that their identifiers have in BiGG, VMH, KEGG or MetaCyc, so a group may be only a fragment of its pathway.

- H+ + 2 Pyruvate -> (S)-2-Acetolactate + CO2 in the cytosol. Acetolactate synthase (EC 2.2.1.6), encoded by ilvN and ilvB.
- (R)-2,3-Dihydroxy-3-methylbutanoate -> 3-Methyl-2-oxobutanoate + H2O in the cytosol. Dihydroxy-acid dehydratase (2,3-dihydroxy-3-methylbutanoate) (EC 4.2.1.9), encoded by ilvD.
- 3-Methyl-2-oxobutanoate + Acetyl-CoA + H2O -> 3-Carboxy-3-hydroxy-4-methylpentanoate + CoA + H+ in the cytosol. 2-isopropylmalate synthase (EC 2.3.3.13), encoded by RK01_RS13005.
- 2-Isopropylmaleate + H2O <-> 3-Carboxy-3-hydroxy-4-methylpentanoate in the cytosol. 2-isopropylmalate hydratase (EC 4.2.1.33), encoded by leuC and leuD.
- 2-Oxoglutarate + L-Valine <-> 3-Methyl-2-oxobutanoate + L-Glutamate in the cytosol. Valine transaminase (EC 2.6.1.6), encoded by RK01_RS01235.
- 2-Oxoglutarate + L-Isoleucine <-> (S)-3-Methyl-2-oxopentanoate + L-Glutamate in the cytosol. Isoleucine transaminase (EC 2.6.1.42), encoded by RK01_RS01235.
- 2-Oxoglutarate + L-Leucine <-> 4-Methyl-2-oxopentanoate + L-Glutamate in the cytosol. Leucine transaminase (EC 2.6.1.67), encoded by RK01_RS01235.
- 3-Carboxy-2-hydroxy-4-methylpentanoate + NAD+ -> 3-Carboxy-4-methyl-2-oxopentanoate + H+ + NADH in the cytosol. 3-isopropylmalate dehydrogenase (EC 1.1.1.85), encoded by leuB.
- 3-Carboxy-4-methyl-2-oxopentanoate + H+ -> 4-Methyl-2-oxopentanoate + CO2 in the cytosol. 2-Oxo-4-methyl-3-carboxypentanoate decarboxylation (EC 1.1.1.85), encoded by leuB (can also be spontaneous).
- 3-Carboxy-2-hydroxy-4-methylpentanoate <-> 2-Isopropylmaleate + H2O in the cytosol. 3-isopropylmalate dehydratase (EC 4.2.1.33), encoded by leuC and leuD.
- L-Threonine -> 2-Oxobutanoate + Ammonium in the cytosol. L-threonine deaminase (EC 4.3.1.19), encoded by ilvA or RK01_RS06960.
- 2-Oxobutanoate + H+ + Pyruvate -> (S)-2-Aceto-2-hydroxybutanoate + CO2 in the cytosol. 2-aceto-2-hydroxybutanoate synthase (EC 2.2.1.6), encoded by ilvN and ilvB.
- (S)-2-Aceto-2-hydroxybutanoate + H+ + NADPH <-> (R)-2,3-Dihydroxy-3-methylpentanoate + NADP+ in the cytosol. Ketol-acid reductoisomerase (2-Acetolactate) (EC 1.1.1.86), encoded by ilvC.
- (R)-2,3-Dihydroxy-3-methylpentanoate -> (S)-3-Methyl-2-oxopentanoate + H2O in the cytosol. Dihydroxy-acid dehydratase (2,3-dihydroxy-3-methylpentanoate) (EC 4.2.1.9), encoded by ilvD.